pair2_40-160REF (csiro/PLUM): Fatty Acid Metabolism
Organism: Pseudomonas aeruginosa PAO1
4 reactions.
The model file names no subsystems; reactions are grouped by the subsystem or pathway that their identifiers have in BiGG, VMH, KEGG or MetaCyc, so a group may be only a fragment of its pathway.

- 3 oxoheptanoyl CoA + CoA -> Pentanoyl-CoA + Acetyl-CoA in the cytosol. Acetyl CoA C acyltransferase  3 oxoheptaryl CoA, no gene assigned.
- 3-Hydroxypentoyl-CoA + NADP+ -> 3 Oxopentanoyl CoA + H+ + NADPH in the cytosol. 3R 3 Hydroxypentanoyl CoA reductase, no gene assigned.
- Nonanoate C9H17O2 + ATP + CoA -> Nonanoyl CoA + AMP + Diphosphate in the cytosol. Fatty acid  CoA ligase  nonanoic acid, no gene assigned.
- Octadecynoyl ACP n C182ACP C29H51N2O8PRS + H2O -> Octadecadienoate n C182 C18H31O2 + Acyl carrier protein + H+ in the cytosol. Fatty acyl ACP hydrolase, no gene assigned.